Path2Models BMID000000141567: Reactions with no subsystem (part 3 of 10)
Organism: Burkholderia xenovorans (strain LB400)
1062 reactions and 1345 genes.

213. MNXR62701_i
   H(+) + NADPH + selenodiglutathione(2-) <-> H(+) + NADP(+) + glutathione + glutathioselenol(1-)  (intracellular)

214. MNXR62703_i
   H(+) + NADPH + glutathioselenol(1-) <-> NADP(+) + glutathione + hydrogen selenide  (intracellular)

215. MNXR62674_i, EC 1.8.4.9
   3 H(+) + selenous acid + AMP + glutathione disulfide(2-) <-> 2 H(+) + adenosine 5'-phosphoselenate + 2 glutathione  (intracellular)

216. MNXR24790_i
   elemental sulfur + glutathione <-> S-sulfanylglutathionate(1-)  (intracellular)

217. MNXR24786_i
   6 H(+) + 4 Fe(2+) + glutathione + HSO(3)(-) <-> H(+) + 4 Fe(3+) + 3 H2O + S-sulfanylglutathionate(1-)  (intracellular)

218. MNXR23095_i
   glutathione + intracellular S0 <-> S-sulfanylglutathionate(1-)  (intracellular)

219. MNXR37333_i
   2 H(+) + 2 S-sulfanylglutathionate(1-) <-> bisorganyltrisulfane + hydrogen sulfide  (intracellular)

220. MNXR63944_i, EC 2.8.1.-
   H(+) + thioredoxin disulfide + HSO(3)(-) + hydrogen sulfide <-> thioredoxin + trioxidosulfanidosulfate(1-)  (intracellular)
   Genes: MetaCyc_GJII_1551_MONOMER

221. 2'-Deoxyribonucleoside diphosphate:oxidized-thioredoxin 2'-oxidoreductase (MNXR7457_i), EC 1.17.4.1
   thioredoxin + ribonucleoside diphosphate <-> thioredoxin disulfide + H2O + 2'-deoxyribonucleoside diphosphate  (intracellular)
   Genes: MetaCyc_GJII_5942_MONOMER or MetaCyc_GJII_4027_MONOMER or MetaCyc_GJII_4029_MONOMER

222. MNXR64198_i
   thioredoxin <-> thioredoxin disulfide + 2 e(-)  (intracellular)

223. Reduced ferredoxin:dinitrogen oxidoreductase (ATP-hydrolysing) (MNXR59109_i), EC 1.18.6.1
   H2 <-> 2 H(+) + 2 e(-)  (intracellular)
   Genes: MetaCyc_GJII_7831_MONOMER or MetaCyc_GJII_7833_MONOMER or MetaCyc_GJII_7834_MONOMER or MetaCyc_GJII_7322_MONOMER or MetaCyc_GJII_7323_MONOMER or MetaCyc_GJII_7325_MONOMER

224. MNXR63926_i, EC 1.11.1.15
   thioredoxin + alkyl hydroperoxide <-> thioredoxin disulfide + H2O + a primary alcohol  (intracellular)
   Genes: MetaCyc_GJII_4823_MONOMER or MetaCyc_GJII_4835_MONOMER or MetaCyc_GJII_564_MONOMER

225. MNXR61450_i, EC 1.11.1.15
   [protein]-disulfide + H2O + a primary alcohol <-> alkyl hydroperoxide + 2 peptidyl-cysteine  (intracellular)
   Genes: MetaCyc_GJII_4823_MONOMER or MetaCyc_GJII_4835_MONOMER or MetaCyc_GJII_564_MONOMER

226. MNXR61487_i, EC 2.1.1.63
   a DNA containing 6-O-methylguanine + peptidyl-cysteine <-> DNA (without 6-O-methylguanine) + a protein-S-methyl-L-cysteine  (intracellular)
   Genes: MetaCyc_GJII_7095_MONOMER or MetaCyc_GJII_3800_MONOMER or MetaCyc_GJII_4589_MONOMER

227. Glycerophosphodiester glycerophosphohydrolase (MNXR59196_i), EC 3.1.4.46
   H2O + glycerol 1-phosphodiester <-> H(+) + sn-glycerol 3-phosphate(2-) + a primary alcohol  (intracellular)
   Genes: MetaCyc_GJII_4107_MONOMER or MetaCyc_GJII_265_MONOMER

228. RXN-13805
   hexadecanedioyl-CoA: C37H60N7O19P3S + sn-glycerol 3-phosphate(2-) <-> CoA + 1-C16:0-DCA-2-LPA: C19H35O9P  (intracellular)
   Genes: MetaCyc_GJII_3471_MONOMER or MetaCyc_GJII_3796_MONOMER

229. MNXR55516_i, EC 1.1.5.3, 1.1.99.5
   Ubiquinone-8 + sn-glycerol 3-phosphate(2-) <-> ubiquinol-8 + glycerone phosphate  (intracellular)
   Genes: MetaCyc_GJII_3911_MONOMER

230. MNXR49865_i, EC 1.1.5.3
   glycerone phosphate + an electron-transfer-related quinol <-> an electron-transfer-related quinone + sn-glycerol 3-phosphate(2-)  (intracellular)
   Genes: MetaCyc_GJII_3911_MONOMER

231. MNXR62325_i, EC 1.4.5.1
   H2O + an electron-transfer-related quinone + a D-amino acid <-> NH4(+) + a 2-oxocarboxylate + an electron-transfer-related quinol  (intracellular)
   Genes: MetaCyc_GJII_6852_MONOMER

232. D-amino-acid:(acceptor) oxidoreductase (deaminating) (MNXR60369_i), EC 1.4.99.1
   H2O + a D-amino acid + an oxidized electron acceptor <-> H(+) + NH4(+) + AH2 + a 2-oxocarboxylate  (intracellular)
   Genes: MetaCyc_GJII_6852_MONOMER or MetaCyc_GJII_8058_MONOMER or MetaCyc_GJII_6235_MONOMER or MetaCyc_GJII_6303_MONOMER or MetaCyc_GJII_2247_MONOMER or MetaCyc_GJII_3544_MONOMER or MetaCyc_GJII_4188_MONOMER

233. succinate:acceptor oxidoreductase (MNXR56677_i), EC 1.3.99.1
   AH2 + fumarate(2-) <-> succinate(2-) + an oxidized electron acceptor  (intracellular)
   Genes: Bxe_B2892 or Bxe_B2893 or Bxe_B2894 or Bxe_B2895 or MetaCyc_GJII_6648_MONOMER

234. MNXR63425_i, EC 1.5.1.-
   4 H(+) + 2 4-hydroxy-1-pyrroline-2-carboxylate + AH2 <-> 2 cis-4-hydroxy-D-proline zwitterion + an oxidized electron acceptor  (intracellular)

235. MNXR58323_i, EC 1.14.19.-, 1.14.19.6
   2 H2O + linoleate + an oxidized electron acceptor <-> AH2 + oleate + dioxygen  (intracellular)
   Genes: MetaCyc_GJII_4996_MONOMER or MetaCyc_GJII_6642_MONOMER or MetaCyc_GJII_2781_MONOMER or MetaCyc_GJII_3737_MONOMER

236. D-Gluconate:acceptor 2-oxidoreductase (MNXR56657_i), EC 1.1.99.3
   AH2 + 2-dehydro-D-gluconate <-> D-gluconate + an oxidized electron acceptor  (intracellular)
   Genes: MetaCyc_GJII_373_MONOMER or MetaCyc_GJII_3488_MONOMER

237. MNXR62055_i, EC 1.14.-.-
   H2O + 3-demethylubiquinol-8 + an oxidized electron acceptor <-> 5-methoxy-2-methyl-3-octaprenylhydroquinone + AH2 + dioxygen  (intracellular)

238. MNXR58298_i, EC 1.2.99.2
   H2O + carbon monoxide + an oxidized electron acceptor <-> CO(2) + AH2  (intracellular)
   Genes: MetaCyc_GJII_7687_MONOMER or MetaCyc_GJII_7689_MONOMER or MetaCyc_GJII_7579_MONOMER or MetaCyc_GJII_109_MONOMER or MetaCyc_GJII_110_MONOMER or MetaCyc_GJII_2383_MONOMER or MetaCyc_GJII_2385_MONOMER or MetaCyc_GJII_7684_MONOMER or MetaCyc_GJII_7685_MONOMER or MetaCyc_GJII_7686_MONOMER or MetaCyc_GJII_5112_MONOMER or MetaCyc_GJII_5114_MONOMER or MetaCyc_GJII_6596_MONOMER or MetaCyc_GJII_6597_MONOMER or MetaCyc_GJII_7575_MONOMER or MetaCyc_GJII_7576_MONOMER or MetaCyc_GJII_112_MONOMER or MetaCyc_GJII_114_MONOMER or MetaCyc_GJII_2386_MONOMER or MetaCyc_GJII_2387_MONOMER or MetaCyc_GJII_2388_MONOMER or MetaCyc_GJII_2457_MONOMER or MetaCyc_GJII_2458_MONOMER

239. MNXR61909_i, EC 1.3.99.-
   crotonobetainyl-CoA + AH2 <-> gamma-butyrobetainyl-CoA + an oxidized electron acceptor  (intracellular)

240. MNXR63868_i, EC 2.8.3.-
   4-(trimethylammonio)butanoate + L-carnitinyl-CoA <-> (R)-carnitine + gamma-butyrobetainyl-CoA  (intracellular)

241. MNXR62007_i, EC 6.2.1.-
   diphosphate(3-) + AMP + L-carnitinyl-CoA <-> CoA + (R)-carnitine + ATP  (intracellular)
   Genes: MetaCyc_GJII_1726_MONOMER

242. L-carnitine hydro-lyase [4-(trimethylammonio)but-2-enoate-forming] (MNXR8550_i), EC 4.2.1.89
   (R)-carnitine <-> (E)-4-(trimethylammonio)but-2-enoate + H2O  (intracellular)
   Genes: MetaCyc_GJII_6661_MONOMER

243. donor:hydrogen-peroxide oxidoreductase (MNXR59494_i), EC 1.11.1.16, 1.11.1.21, 1.11.1.7
   2 H2O + an oxidized electron acceptor <-> hydrogen peroxide + AH2  (intracellular)
   Genes: MetaCyc_GJII_5978_MONOMER or MetaCyc_GJII_1013_MONOMER

244. MNXR62089_i, EC 1.1.99.-
   octan-1-ol + an oxidized electron acceptor <-> AH2 + octanal  (intracellular)
   Genes: MetaCyc_GJII_4921_MONOMER

245. D-Sorbitol:(acceptor) 1-oxidoreductase (MNXR59278_i), EC 1.1.99.21
   AH2 + L-sorbopyranose <-> D-glucitol + an oxidized electron acceptor  (intracellular)
   Genes: MetaCyc_GJII_3830_MONOMER

246. ammonia monooxygenase (MNXR61178_i), EC 1.14.99.39
   H2O + hydroxylamine + an oxidized electron acceptor <-> NH4(+) + AH2 + dioxygen  (intracellular)

247. MNXR63540_i, EC 1.2.99.3
   2 H2O + crocetin dialdehyde + an oxidized electron acceptor <-> 4 H(+) + AH2 + crocetin  (intracellular)
   Genes: MetaCyc_GJII_5099_MONOMER or MetaCyc_GJII_5384_MONOMER or MetaCyc_GJII_6060_MONOMER or MetaCyc_GJII_6645_MONOMER or MetaCyc_GJII_6706_MONOMER or MetaCyc_GJII_872_MONOMER or MetaCyc_GJII_909_MONOMER or MetaCyc_GJII_1763_MONOMER

248. MNXR62680_i, EC 1.3.99.-
   AH2 + (2E)-3-[(3aS,4S,5R,7aS)-5-hydroxy-7a-methyl-1-oxo-octahydro-1H-inden-4-yl]prop-2-enoyl-CoA <-> 5-hydroxy-3-[(3aS,4S,5R,7aS)-7a-methyl-1,5-dioxo-octahydro-1H-inden-4-yl]propanoyl-CoA + an oxidized electron acceptor  (intracellular)
   Genes: MetaCyc_GJII_3146_MONOMER

249. MNXR22342_i, EC 1.1.1.145
   H(+) + NADPH + 3-[(3aS,4S,7aS)-7a-methyl-1,5-dioxo-octahydro-1H-inden-4-yl]propanoyl-CoA <-> 5-hydroxy-3-[(3aS,4S,5R,7aS)-7a-methyl-1,5-dioxo-octahydro-1H-inden-4-yl]propanoyl-CoA + NADP(+)  (intracellular)

250. benzoyl-CoA,NADPH:oxygen oxidoreductase (2,3-hydroxylating) (MNXR9020_i), EC 1.14.12.21
   H(+) + benzoyl-CoA + dioxygen + NADPH <-> 2,3-dihydroxy-2,3-dihydrobenzoyl-CoA(4-) + NADP(+)  (intracellular)
   Genes: MetaCyc_GJII_8544_MONOMER or MetaCyc_GJII_3112_MONOMER

251. MNXR37353_i, EC 4.1.2.44
   H(+) + H2O + 2,3-dihydroxy-2,3-dihydrobenzoyl-CoA(4-) <-> formate + 3,4-dehydroadipyl-CoA semialdehyde  (intracellular)
   Genes: MetaCyc_GJII_3113_MONOMER

252. MNXR62274_i, EC 1.2.1.77
   H2O + NADP(+) + 3,4-dehydroadipyl-CoA semialdehyde <-> 2 H(+) + NADPH + cis-3,4-dehydroadipyl-CoA  (intracellular)
   Genes: MetaCyc_GJII_3116_MONOMER

253. MNXR63202_i
   2 H(+) + 2,3-didehydroadipoyl-CoA <-> cis-3,4-dehydroadipyl-CoA  (intracellular)

254. Formyl-L-methionyl peptide amidohydrolase (MNXR7342_i), EC 3.5.1.88
   H2O + formyl-L-methionyl peptide <-> H(+) + formate + methionyl peptide  (intracellular)
   Genes: MetaCyc_GJII_48_MONOMER or MetaCyc_GJII_2850_MONOMER

255. MNXR37029_i, EC 3.5.1.9
   H2O + N-formylkynurenine <-> 3 H(+) + L-kynurenine zwitterion + formate  (intracellular)
   Genes: MetaCyc_GJII_3814_MONOMER

256. MNXR22038_i
   H(+) + a reduced hydrogenase 3 + CO(2) <-> an oxidized hydrogenase 3 + formate  (intracellular)

257. MNXR62576_i
   2 H(+) + a reduced hydrogenase 3 <-> an oxidized hydrogenase 3 + H2  (intracellular)
   Genes: MetaCyc_GJII_7829_MONOMER or MetaCyc_GJII_7327_MONOMER

258. hydrogen:NAD+, ferredoxin oxidoreductase (MNXR57497_i), EC 1.12.1.4
   5 H(+) + NADH(2-) + 2 reduced ferredoxin <-> 2 oxidized ferredoxin + NAD(+) + 2 H2  (intracellular)
   Genes: MetaCyc_GJII_7829_MONOMER or MetaCyc_GJII_7327_MONOMER

259. MNXR57132_i, EC 1.2.7.4
   H(+) + CO(2) + reduced ferredoxin <-> oxidized ferredoxin + H2O + carbon monoxide  (intracellular)
   Genes: MetaCyc_GJII_7687_MONOMER or MetaCyc_GJII_7689_MONOMER or MetaCyc_GJII_7579_MONOMER or MetaCyc_GJII_109_MONOMER or MetaCyc_GJII_110_MONOMER or MetaCyc_GJII_2383_MONOMER or MetaCyc_GJII_2385_MONOMER

260. MNXR61462_i, EC 1.2.2.4
   2 H(+) + 2 ferrocytochrome b-561 + CO(2) <-> 2 ferricytochrome b-561 + H2O + carbon monoxide  (intracellular)
   Genes: MetaCyc_GJII_7687_MONOMER or MetaCyc_GJII_7689_MONOMER or MetaCyc_GJII_7579_MONOMER or MetaCyc_GJII_109_MONOMER or MetaCyc_GJII_110_MONOMER or MetaCyc_GJII_2383_MONOMER or MetaCyc_GJII_2385_MONOMER

261. MNXR57577_i, EC 4.1.99.17
   3 H(+) + 5'-deoxyadenosine + formate + L-methionine zwitterion + 4-amino-2-methyl-5-phosphonatomethylpyrimidine(2-) + carbon monoxide <-> S-adenosyl-L-methionine + 5-amino-1-(5-phosphonato-D-ribosyl)imidazol-3-ium  (intracellular)
   Genes: MetaCyc_GJII_3086_MONOMER

262. MNXR24845_i, EC 2.1.1.33
   S-adenosyl-L-homocysteine + N7-methylguanine46 in tRNA <-> guanine46 in tRNA + S-adenosyl-L-methionine  (intracellular)
   Genes: MetaCyc_GJII_3689_MONOMER

263. MNXR23725_i, EC 2.1.1.64
   H(+) + S-adenosyl-L-homocysteine + ubiquinol-10 <-> S-adenosyl-L-methionine + 3-demethylubiquinol-10  (intracellular)
   Genes: MetaCyc_GJII_3573_MONOMER

264. MNXR1632_i, EC 2.1.1.64
   H(+) + S-adenosyl-L-homocysteine + ubiquinol-8 <-> S-adenosyl-L-methionine + 3-demethylubiquinol-8  (intracellular)
   Genes: MetaCyc_GJII_1196_MONOMER or MetaCyc_GJII_3573_MONOMER

265. MNXR23718_i, EC 2.1.1.64
   H(+) + ubiquinol-7 + S-adenosyl-L-homocysteine <-> S-adenosyl-L-methionine + 3-demethylubiquinol-7  (intracellular)

266. MNXR35271_i, EC 2.1.1.64
   H(+) + S-adenosyl-L-homocysteine + ubiquinol-9 <-> S-adenosyl-L-methionine + 3-demethylubiquinol-9  (intracellular)

267. MNXR13760_i, EC 2.1.1.64
   H(+) + S-adenosyl-L-homocysteine + ubiquinol-6 <-> S-adenosyl-L-methionine + 3-demethylubiquinol-6  (intracellular)
   Genes: MetaCyc_GJII_3573_MONOMER

268. MNXR57578_i, EC 4.1.99.19
   2 H(+) + 2-iminoacetate + 5'-deoxyadenosine + L-methionine zwitterion + 4-methylphenol + an oxidized electron acceptor <-> S-adenosyl-L-methionine + AH2 + L-tyrosine zwitterion  (intracellular)

269. hydrogen:(acceptor) oxidoreductase (MNXR57817_i), EC 1.12.1.2, 1.12.2.1, 1.12.99.6
   AH2 <-> an oxidized electron acceptor + H2  (intracellular)
   Genes: MetaCyc_GJII_7829_MONOMER or MetaCyc_GJII_7327_MONOMER

270. NADH:acceptor oxidoreductase (MNXR56309_i), EC 1.6.99.3, 1.6.99.5
   H(+) + NADH(2-) + an oxidized electron acceptor <-> AH2 + NAD(+)  (intracellular)
   Genes: MetaCyc_GJII_7917_MONOMER or MetaCyc_GJII_4804_MONOMER or MetaCyc_GJII_1523_MONOMER

271. (R)-2-hydroxy-acid:acceptor 2-oxidoreductase (MNXR56597_i), EC 1.1.99.6
   pyruvate + AH2 <-> (R)-lactate + an oxidized electron acceptor  (intracellular)
   Genes: MetaCyc_GJII_6161_MONOMER or MetaCyc_GJII_6219_MONOMER

272. NADPH:acceptor oxidoreductase (MNXR56260_i), EC 1.6.99.1, 1.6.99.6
   H(+) + NADPH + an oxidized electron acceptor <-> AH2 + NADP(+)  (intracellular)
   Genes: MetaCyc_GJII_5534_MONOMER

273. MNXR61963_i, EC 1.1.99.10
   beta-D-glucose + an oxidized electron acceptor <-> AH2 + D-glucono-1,5-lactone  (intracellular)
   Genes: MetaCyc_GJII_6147_MONOMER

274. MNXR63686_i, EC 1.1.1.-
   H(+) + 2-dehydro-L-idonate + AH2 <-> L-sorbosone 2,6-lactone + H2O + an oxidized electron acceptor  (intracellular)
   Genes: MetaCyc_GJII_4891_MONOMER

275. MNXR63616_i
   L-xylo-hexos-2-ulose <-> L-sorbosone 2,6-lactone  (intracellular)

276. MNXR63618_i
   H(+) + ascorbate + AH2 <-> L-sorbosone 1,4-lactone + an oxidized electron acceptor  (intracellular)
   Genes: MetaCyc_GJII_4891_MONOMER

277. MNXR63617_i
   L-xylo-hexos-2-ulose <-> L-sorbosone 1,4-lactone  (intracellular)

278. MNXR62255_i
   2 H(+) + ascorbate + an oxidized electron acceptor <-> AH2 + Ascorbate radical  (intracellular)

279. MNXR63289_i
   H(+) + 2-acetyllactate + an oxidized electron acceptor <-> CO(2) + butane-2,3-dione + AH2  (intracellular)

280. Isoquinoline:acceptor 1-oxidoreductase (hydroxylating) (MNXR56450_i), EC 1.3.99.16
   H2O + isoquinoline + an oxidized electron acceptor <-> AH2 + isoquinolin-1(2H)-one  (intracellular)
   Genes: MetaCyc_GJII_6988_MONOMER or MetaCyc_GJII_5020_MONOMER or MetaCyc_GJII_5021_MONOMER or MetaCyc_GJII_5138_MONOMER or MetaCyc_GJII_5955_MONOMER or MetaCyc_GJII_5956_MONOMER

281. MNXR62000_i
   pyruvate + AH2 <-> (S)-lactate + an oxidized electron acceptor  (intracellular)

282. MNXR63946_i
   H(+) + H2O + (Z)-3-aminoacrylate + an oxidized electron acceptor <-> AH2 + (Z)-3-aminoperacrylic acid  (intracellular)

283. L-sorbose:acceptor 1-oxidoreductase (MNXR61183_i), EC 1.1.99.32
   AH2 + L-xylo-hexos-2-ulose <-> L-sorbopyranose + an oxidized electron acceptor  (intracellular)

284. MNXR61999_i, EC 1.1.2.3
   (S)-lactate + 2 ferricytochrome c <-> 2 a reduced c-type cytochrome + pyruvate  (intracellular)
   Genes: MetaCyc_GJII_7883_MONOMER or MetaCyc_GJII_7515_MONOMER or MetaCyc_GJII_1105_MONOMER or MetaCyc_GJII_2099_MONOMER

285. MNXR61914_i, EC 1.9.3.1
   2 H2O + 4 ferricytochrome c <-> 4 a reduced c-type cytochrome + dioxygen  (intracellular)
   Genes: MetaCyc_GJII_5837_MONOMER or MetaCyc_GJII_6015_MONOMER or MetaCyc_GJII_630_MONOMER or MetaCyc_GJII_7734_MONOMER or MetaCyc_GJII_7735_MONOMER or MetaCyc_GJII_7736_MONOMER or MetaCyc_GJII_7822_MONOMER or MetaCyc_GJII_7823_MONOMER or MetaCyc_GJII_296_MONOMER or MetaCyc_GJII_297_MONOMER or MetaCyc_GJII_300_MONOMER or MetaCyc_GJII_390_MONOMER or MetaCyc_GJII_391_MONOMER or MetaCyc_GJII_2347_MONOMER or MetaCyc_GJII_2348_MONOMER or MetaCyc_GJII_2349_MONOMER

286. MNXR61915_i, EC 1.11.1.5
   2 H2O + 2 ferricytochrome c <-> 2 a reduced c-type cytochrome + hydrogen peroxide  (intracellular)
   Genes: MetaCyc_GJII_7305_MONOMER or MetaCyc_GJII_3235_MONOMER or MetaCyc_GJII_4022_MONOMER

287. MNXR64192_i, EC 1.8.2.1
   H2O + 2 ferricytochrome c + HSO(3)(-) <-> 2 a reduced c-type cytochrome + sulfate  (intracellular)
   Genes: MetaCyc_GJII_7806_MONOMER or MetaCyc_GJII_7807_MONOMER or MetaCyc_GJII_2365_MONOMER

288. MNXR61471_i, EC 1.7.2.2
   7 H(+) + nitrite + 6 a reduced c-type cytochrome <-> NH4(+) + 2 H2O + 6 ferricytochrome c  (intracellular)

289. MNXR61976_i, EC 1.7.2.-
   H2O + 2 ferricytochrome c + hydroxylamine <-> 5 H(+) + nitrite + 2 a reduced c-type cytochrome  (intracellular)

290. MNXR63084_i
   a reduced c-type cytochrome + an oxidized cytochrome c554 <-> a reduced cytochrome c554 + ferricytochrome c  (intracellular)

291. MNXR61969_i, EC 1.4.2.1
   H2O + 2 ferricytochrome c + glycine <-> 2 a reduced c-type cytochrome + NH4(+) + glyoxylate  (intracellular)
   Genes: MetaCyc_GJII_6966_MONOMER or MetaCyc_GJII_6967_MONOMER

292. MNXR61920_i, EC 1.1.2.4
   2 H(+) + 2 a reduced c-type cytochrome + pyruvate <-> 2 ferricytochrome c + (R)-lactate  (intracellular)
   Genes: MetaCyc_GJII_491_MONOMER

293. MNXR49244_i, EC 1.1.5.-
   pyruvate + an electron-transfer-related quinol <-> an electron-transfer-related quinone + (R)-lactate  (intracellular)
   Genes: MetaCyc_GJII_5484_MONOMER

294. MNXR49238_i, EC 1.4.5.-
   NH4(+) + pyruvate + an electron-transfer-related quinol <-> D-alanine zwitterion + H2O + an electron-transfer-related quinone  (intracellular)

295. MNXR19855_i, EC 3.4.17.13
   D-alanine zwitterion + N-Acetyl-D-glucosaminyl-N-acetylmuramoyl-L-Ala-D-glutamyl-6-carboxy-L-lysine <-> N-Acetyl-D-glucosaminyl-N-acetylmuramoyl-L-Ala-D-glutamyl-6-carboxy-L-lysyl-D-alanine + H2O  (intracellular)
   Genes: MetaCyc_GJII_2610_MONOMER

296. MNXR26737_i, EC 3.4.17.13
   H2O + L-alanyl-gamma-D-glutamyl-meso-diaminopimelate-D-alanine <-> L-alanyl-gamma-D-glutamyl-meso-diaminopimelate + D-alanine zwitterion  (intracellular)
   Genes: MetaCyc_GJII_2610_MONOMER

297. MNXR21182_i
   4 H2O + 2 a peptidoglycan dimer (mycobacteria) <-> H(+) + a peptidoglycan with D,D cross-links (mycobacteria) + 4 D-alanine zwitterion + ω, mono-trans,octa-cis-decaprenyl diphosphate  (intracellular)

298. MNXR21372_i, EC 2.4.1.-
   H(+) + ω, mono-trans,octa-cis-decaprenyl diphosphate + a peptidoglycan dimer (mycobacteria) <-> 2 N-acetylglucosamine--N-acetylmuramyl-(pentapeptide) pyrophosphoryl-decaprenol  (intracellular)

299. MNXR62270_i, EC 2.4.1.227
   H(+) + N-acetylglucosamine--N-acetylmuramyl-(pentapeptide) pyrophosphoryl-decaprenol + UDP <-> N-acetylmuramoyl-pentapeptide-diphospho-decaprenol + UDP-N-acetyl-alpha-D-glucosamine(2-)  (intracellular)
   Genes: MetaCyc_GJII_4065_MONOMER

300. MNXR62269_i, EC 2.7.8.-
   UDP-N-acetylmuramoyl-L-alanyl-D-glutamyl-6-carboxy-L-lysyl-D-alanyl-D-alanine + trans,octacis-decaprenyl phosphate <-> N-acetylmuramoyl-pentapeptide-diphospho-decaprenol + UMP(2-)  (intracellular)
   Genes: MetaCyc_GJII_4068_MONOMER

301. UDP-N-acetyl-D-glucosamine:undecaprenyl-phosphate N-acetyl-D-glucosamine phosphotransferase (MNXR39721_i), EC 2.7.8.33
   UDP-N-acetyl-alpha-D-glucosamine(2-) + ditrans,octacis-undecaprenyl phosphate <-> N-acetyl-D-glucosaminyldiphospho-ditrans,octacis-undecaprenol + UMP(2-)  (intracellular)

302. MNXR37391_i, EC 2.7.8.13
   ditrans,octacis-undecaprenyl phosphate + UDP-N-acetylmuramoyl-L-alanyl-γ-D-glutamyl-L-lysyl-D-alanine <-> N-acetylmuramoyl-L-alanyl-γ-D-glutamyl-L-lysyl- D-alanyl-diphosphoundecaprenol + UMP(2-)  (intracellular)
   Genes: MetaCyc_GJII_4068_MONOMER

303. MNXR62354_i, EC 2.4.1.227
   H(+) + N-acetylmuramoyl-L-alanyl-D-glutamyl-L-lysyl-D-alanine-diphosphoundecaprenyl-N-acetylglucosamine + UDP <-> N-acetylmuramoyl-L-alanyl-γ-D-glutamyl-L-lysyl- D-alanyl-diphosphoundecaprenol + UDP-N-acetyl-alpha-D-glucosamine(2-)  (intracellular)
   Genes: MetaCyc_GJII_4065_MONOMER

304. MNXR61584_i, EC 2.4.1.56
   UDP + a N-acetyl-D-glucosaminyl-lipopolysaccharide <-> a lipopolysaccharide + UDP-N-acetyl-alpha-D-glucosamine(2-)  (intracellular)
   Genes: MetaCyc_GJII_1511_MONOMER

305. MNXR36198_i, EC 2.7.8.13
   UDP-N-acetylmuramoyl-L-alanyl-gamma-D-glutamyl-L-lysyl-D-alanyl-D-alanine(3-) + ditrans,octacis-undecaprenyl phosphate <-> undecaprenyldiphosphonato-N-acetylmuramoyl-L-alanyl-D-gamma-glutamyl-L-lysyl-D-alanyl-D-alanine + UMP(2-)  (intracellular)
   Genes: MetaCyc_GJII_4068_MONOMER

306. RXN-14025
   UMP(2-) + H2O <-> uridine + phosphate  (intracellular)

307. MNXR61617_i, EC 2.7.8.6
   UMP(2-) + α-D-galactosyl-diphosphoundecaprenol <-> ditrans,octacis-undecaprenyl phosphate + UDP-alpha-D-galactose  (intracellular)
   Genes: MetaCyc_GJII_7141_MONOMER

308. MNXR63879_i, EC 2.4.1.44
   H(+) + UDP + galactosyl-glucosyl-(heptosyl)3-Kdo2-lipid A-bisphosphate <-> UDP-alpha-D-galactose + glucosyl-(heptosyl)3-Kdo2-lipid A-bisphosphate  (intracellular)

309. MNXR37957_i, EC 2.7.1.-
   H(+) + ADP + glucosyl-(heptosyl)3-Kdo2-lipid A-bisphosphate <-> ATP + glucosyl-(heptosyl)3-Kdo2-lipid A-phosphate  (intracellular)

310. MNXR37956_i, EC 2.4.-.-
   H(+) + ADP + glucosyl-(heptosyl)3-Kdo2-lipid A-phosphate <-> ADP-L-glycero-beta-D-manno-heptose + glucosyl-(heptosyl)2-Kdo2-lipid A-phosphate  (intracellular)
   Genes: MetaCyc_GJII_770_MONOMER

311. MNXR37955_i, EC 2.7.1.-
   H(+) + ADP + glucosyl-(heptosyl)2-Kdo2-lipid A-phosphate <-> ATP + glucosyl-(heptosyl)2-Kdo2-lipid A  (intracellular)

312. MNXR63878_i, EC 2.4.1.-
   H(+) + UDP + glucosyl-(heptosyl)2-Kdo2-lipid A <-> UDP-D-glucose(2-) + (heptosyl)2-Kdo2-lipid A  (intracellular)

313. MNXR37951_i, EC 2.-.-.-
   H(+) + ADP + (heptosyl)2-Kdo2-lipid A <-> ADP-L-glycero-beta-D-manno-heptose + heptosyl-Kdo2-lipid A  (intracellular)
   Genes: MetaCyc_GJII_3865_MONOMER

314. MNXR37961_i, EC 2.4.-.-
   H(+) + ADP + lipid A-core <-> ADP-L-glycero-beta-D-manno-heptose + galactosyl-(glucosyl)3-(heptosyl)3-Kdo2-lipid A-bisphosphate  (intracellular)

315. MNXR63881_i, EC 2.4.1.58
   H(+) + UDP + galactosyl-(glucosyl)3-(heptosyl)3-Kdo2-lipid A-bisphosphate <-> UDP-D-glucose(2-) + galactosyl-(glucosyl)2-(heptosyl)3-Kdo2-lipid A-bisphosphate  (intracellular)

316. MNXR63880_i, EC 2.4.1.73
   H(+) + UDP + galactosyl-(glucosyl)2-(heptosyl)3-Kdo2-lipid A-bisphosphate <-> UDP-D-glucose(2-) + galactosyl-glucosyl-(heptosyl)3-Kdo2-lipid A-bisphosphate  (intracellular)

317. MNXR63387_i, EC 2.4.1.80
   H(+) + UDP + D-glucosyl-N-acylsphingosine <-> UDP-D-glucose(2-) + a plant ceramide (I)  (intracellular)
   Genes: MetaCyc_GJII_7267_MONOMER or MetaCyc_GJII_2464_MONOMER or MetaCyc_GJII_2469_MONOMER

318. MNXR61900_i, EC 2.4.1.80
   H(+) + UDP + D-glucosyl-N-acylsphingosine <-> N-acylsphingosine + UDP-D-glucose(2-)  (intracellular)
   Genes: MetaCyc_GJII_7267_MONOMER or MetaCyc_GJII_2464_MONOMER or MetaCyc_GJII_2469_MONOMER

319. MNXR63785_i
   H(+) + UDP + alpha,alpha-trehalose <-> D-glucopyranose + UDP-D-glucose(2-)  (intracellular)
   Genes: MetaCyc_GJII_4775_MONOMER

320. MNXR61962_i, EC 5.3.1.5
   D-glucopyranose <-> keto-D-fructose  (intracellular)
   Genes: MetaCyc_GJII_5015_MONOMER

321. MNXR37417_i, EC 2.7.1.4
   H(+) + ADP + beta-D-fructofuranose 6-phosphate(2-) <-> keto-D-fructose + ATP  (intracellular)
   Genes: MetaCyc_GJII_180_MONOMER

322. MNXR61950_i, EC 2.7.1.69
   H2O + a [protein]-L-histidine + D-fructofuranose 1-phosphate(2-) <-> keto-D-fructose + 3'-phospho-L-histidine  (intracellular)
   Genes: MetaCyc_GJII_281_MONOMER or MetaCyc_GJII_315_MONOMER or MetaCyc_GJII_344_MONOMER

323. MNXR62005_i, EC 2.7.1.69
   3'-phospho-L-histidine + alpha-lactose <-> lactose 6-phosphate + a [protein]-L-histidine  (intracellular)
   Genes: MetaCyc_GJII_281_MONOMER or MetaCyc_GJII_315_MONOMER or MetaCyc_GJII_344_MONOMER

324. MNXR19579_i, EC 2.7.13.3
   H(+) + a protein N-phospho-L-histidine + ADP <-> ATP + a [protein]-L-histidine  (intracellular)
   Genes: MetaCyc_GJII_8197_MONOMER or MetaCyc_GJII_4767_MONOMER or MetaCyc_GJII_5027_MONOMER or MetaCyc_GJII_5154_MONOMER or MetaCyc_GJII_6130_MONOMER or MetaCyc_GJII_7154_MONOMER or MetaCyc_GJII_271_MONOMER

325. MNXR61610_i, EC 2.7.1.69
   sucrose + 3'-phospho-L-histidine <-> a [protein]-L-histidine + sugar phosphate  (intracellular)
   Genes: MetaCyc_GJII_281_MONOMER or MetaCyc_GJII_315_MONOMER or MetaCyc_GJII_344_MONOMER

326. MNXR61613_i, EC 2.7.3.9
   pyruvate + 3'-phospho-L-histidine <-> a [protein]-L-histidine + phosphoenolpyruvate  (intracellular)
   Genes: MetaCyc_GJII_283_MONOMER or MetaCyc_GJII_314_MONOMER

327. Phosphoenolpyruvate:glycerone phosphotransferase (MNXR1539_i), EC 2.7.1.121
   pyruvate + glycerone phosphate <-> glycerone + phosphoenolpyruvate  (intracellular)
   Genes: MetaCyc_GJII_5084_MONOMER

328. MNXR62592_i, EC 2.4.1.25
   alpha-maltotriose + glucan <-> D-glucopyranose + glucan  (intracellular)
   Genes: MetaCyc_GJII_4771_MONOMER

329. D-Glucose-1-phosphate phosphohydrolase (MNXR33042_i), EC 3.1.3.10
   H2O + alpha-D-glucose 1-phosphate(2-) <-> D-glucopyranose + phosphate  (intracellular)

330. MNXR61899_i, EC 2.4.1.12
   cellulose + UDP <-> cellulose + UDP-D-glucose(2-)  (intracellular)
   Genes: MetaCyc_GJII_5603_MONOMER or MetaCyc_GJII_5604_MONOMER

331. MNXR62578_i, EC 3.2.1.-
   maltotetraose <-> cellulose + H2O  (intracellular)

332. MNXR49662_i, EC 3.2.1.4
   cellodextrin <-> cellulose + H2O  (intracellular)
   Genes: MetaCyc_GJII_5602_MONOMER

333. MNXR37953_i, EC 2.4.-.-
   2 H(+) + ADP-L-glycero-beta-D-manno-heptose + Kdo2-lipid A(6-) <-> ADP + heptosyl-Kdo2-lipid A  (intracellular)
   Genes: MetaCyc_GJII_770_MONOMER or MetaCyc_GJII_1052_MONOMER

334. MNXR24189_i
   H(+) + heptosyl-Kdo2-lipid IVA + ADP <-> (KDO)2-lipid IVA + ADP-L-glycero-beta-D-manno-heptose  (intracellular)
   Genes: MetaCyc_GJII_770_MONOMER or MetaCyc_GJII_1052_MONOMER

335. MNXR56888_i, EC 2.4.1.180
   H(+) + UDP + beta-D-ManNAcA-(1->4)-alpha-D-GlcNAc-1-diphospho-ditrans,octacis-undecaprenol <-> N-acetyl-D-glucosaminyldiphospho-ditrans,octacis-undecaprenol + UDP-N-acetyl-beta-D-mannosaminouronate  (intracellular)

336. MNXR64215_i, EC 1.1.1.-
   H2O + 2 NAD(+) + UDP-N-acetyl-alpha-D-mannosamine <-> 3 H(+) + 2 NADH(2-) + UDP-N-acetyl-beta-D-mannosaminouronate  (intracellular)
   Genes: MetaCyc_GJII_5390_MONOMER or MetaCyc_GJII_7145_MONOMER

337. L-Histidinol:NAD+ oxidoreductase (MNXR2968_i), EC 1.1.1.23
   3 H(+) + 2 NADH(2-) + L-histidine zwitterion <-> L-histidinol(1+) + H2O + 2 NAD(+)  (intracellular)
   Genes: Bxe_A0398 or MetaCyc_GJII_7963_MONOMER or MetaCyc_GJII_4159_MONOMER

338. MNXR20704_i, EC 1.2.1.3
   H2O + octanal + NAD(+) <-> 2 H(+) + NADH(2-) + octanoate  (intracellular)
   Genes: MetaCyc_GJII_8548_MONOMER or MetaCyc_GJII_5059_MONOMER or MetaCyc_GJII_5674_MONOMER or MetaCyc_GJII_7346_MONOMER or MetaCyc_GJII_22_MONOMER or MetaCyc_GJII_945_MONOMER or MetaCyc_GJII_3116_MONOMER or MetaCyc_GJII_8366_MONOMER or MetaCyc_GJII_8816_MONOMER or MetaCyc_GJII_8926_MONOMER or MetaCyc_GJII_9008_MONOMER or MetaCyc_GJII_4919_MONOMER or MetaCyc_GJII_5495_MONOMER or MetaCyc_GJII_6159_MONOMER or MetaCyc_GJII_6233_MONOMER or MetaCyc_GJII_6251_MONOMER or MetaCyc_GJII_6676_MONOMER or MetaCyc_GJII_1072_MONOMER or MetaCyc_GJII_2704_MONOMER or MetaCyc_GJII_4394_MONOMER

339. RXN66-479
   phytenal: C20H38O + NAD(+) + H2O <-> phytenate: C20H37O2 + NADH(2-) + 2 H(+)  (intracellular)
   Genes: MetaCyc_GJII_8366_MONOMER or MetaCyc_GJII_8816_MONOMER or MetaCyc_GJII_8926_MONOMER or MetaCyc_GJII_9008_MONOMER or MetaCyc_GJII_4919_MONOMER or MetaCyc_GJII_5495_MONOMER or MetaCyc_GJII_6159_MONOMER or MetaCyc_GJII_6233_MONOMER or MetaCyc_GJII_6251_MONOMER or MetaCyc_GJII_6676_MONOMER or MetaCyc_GJII_1072_MONOMER or MetaCyc_GJII_2704_MONOMER or MetaCyc_GJII_4394_MONOMER